One subsystem of ecYeastGEM_HiT (SysBioChalmers/workshops), a genome-scale metabolic model of Saccharomyces cerevisiae S288C: 24 reactions and 2 genes.

1. PI 4-P 5-kinase (1-16:0, 2-16:1), nucleus (No1)
   ATP [nucleus] + 1-phosphatidyl-1D-myo-inositol 4-phosphate (1-16:0, 2-16:1) [nucleus] + 0.00015525 prot_P38994 [cytoplasm] → ADP [nucleus] + H+ [nucleus] + 1-phosphatidyl-1D-myo-inositol 4,5-bisphosphate (1-16:0, 2-16:1) [nucleus]
   Genes: MSS4 [YDR208W]

2. PI 4-P 5-kinase (1-16:1, 2-16:1), nucleus (No1)
   ATP [nucleus] + 1-phosphatidyl-1D-myo-inositol 4-phosphate (1-16:1, 2-16:1) [nucleus] + 0.00015525 prot_P38994 [cytoplasm] → ADP [nucleus] + H+ [nucleus] + 1-phosphatidyl-1D-myo-inositol 4,5-bisphosphate (1-16:1, 2-16:1) [nucleus]
   Genes: MSS4 [YDR208W]

3. PI 4-P 5-kinase (1-18:0, 2-16:1), nucleus (No1)
   ATP [nucleus] + 1-phosphatidyl-1D-myo-inositol 4-phosphate (1-18:0, 2-16:1) [nucleus] + 0.00015525 prot_P38994 [cytoplasm] → ADP [nucleus] + H+ [nucleus] + 1-phosphatidyl-1D-myo-inositol 4,5-bisphosphate (1-18:0, 2-16:1) [nucleus]
   Genes: MSS4 [YDR208W]

4. PI 4-P 5-kinase (1-18:1, 2-16:1), nucleus (No1)
   ATP [nucleus] + 1-phosphatidyl-1D-myo-inositol 4-phosphate (1-18:1, 2-16:1) [nucleus] + 0.00015525 prot_P38994 [cytoplasm] → ADP [nucleus] + H+ [nucleus] + 1-phosphatidyl-1D-myo-inositol 4,5-bisphosphate (1-18:1, 2-16:1) [nucleus]
   Genes: MSS4 [YDR208W]

5. PI 4-P 5-kinase (1-16:0, 2-18:1), nucleus (No1)
   ATP [nucleus] + 1-phosphatidyl-1D-myo-inositol 4-phosphate (1-16:0, 2-18:1) [nucleus] + 0.00015525 prot_P38994 [cytoplasm] → ADP [nucleus] + H+ [nucleus] + 1-phosphatidyl-1D-myo-inositol 4,5-bisphosphate (1-16:0, 2-18:1) [nucleus]
   Genes: MSS4 [YDR208W]

6. PI 4-P 5-kinase (1-16:1, 2-18:1), nucleus (No1)
   ATP [nucleus] + 1-phosphatidyl-1D-myo-inositol 4-phosphate (1-16:1, 2-18:1) [nucleus] + 0.00015525 prot_P38994 [cytoplasm] → ADP [nucleus] + H+ [nucleus] + 1-phosphatidyl-1D-myo-inositol 4,5-bisphosphate (1-16:1, 2-18:1) [nucleus]
   Genes: MSS4 [YDR208W]

7. PI 4-P 5-kinase (1-18:0, 2-18:1), nucleus (No1)
   ATP [nucleus] + 1-phosphatidyl-1D-myo-inositol 4-phosphate (1-18:0, 2-18:1) [nucleus] + 0.00015525 prot_P38994 [cytoplasm] → ADP [nucleus] + H+ [nucleus] + 1-phosphatidyl-1D-myo-inositol 4,5-bisphosphate (1-18:0, 2-18:1) [nucleus]
   Genes: MSS4 [YDR208W]

8. PI 4-P 5-kinase (1-18:1, 2-18:1), nucleus (No1)
   ATP [nucleus] + 1-phosphatidyl-1D-myo-inositol 4-phosphate (1-18:1, 2-18:1) [nucleus] + 0.00015525 prot_P38994 [cytoplasm] → ADP [nucleus] + H+ [nucleus] + 1-phosphatidyl-1D-myo-inositol 4,5-bisphosphate (1-18:1, 2-18:1) [nucleus]
   Genes: MSS4 [YDR208W]

9. PI 4-P 5-kinase (1-16:0, 2-16:1), cell envelope (No1)
   ATP [cell envelope] + 1-phosphatidyl-1D-myo-inositol 4-phosphate (1-16:0, 2-16:1) [cell envelope] + 0.00015525 prot_P38994 [cytoplasm] → H+ [cell envelope] + ADP [cell envelope] + 1-phosphatidyl-1D-myo-inositol 4,5-bisphosphate (1-16:0, 2-16:1) [cell envelope]
   Genes: MSS4 [YDR208W]

10. PI 4-P 5-kinase (1-16:1, 2-16:1), cell envelope (No1)
   ATP [cell envelope] + 1-phosphatidyl-1D-myo-inositol 4-phosphate (1-16:1, 2-16:1) [cell envelope] + 0.00015525 prot_P38994 [cytoplasm] → H+ [cell envelope] + ADP [cell envelope] + 1-phosphatidyl-1D-myo-inositol 4,5-bisphosphate (1-16:1, 2-16:1) [cell envelope]
   Genes: MSS4 [YDR208W]

11. PI 4-P 5-kinase (1-18:0, 2-16:1), cell envelope (No1)
   ATP [cell envelope] + 1-phosphatidyl-1D-myo-inositol 4-phosphate (1-18:0, 2-16:1) [cell envelope] + 0.00015525 prot_P38994 [cytoplasm] → H+ [cell envelope] + ADP [cell envelope] + 1-phosphatidyl-1D-myo-inositol 4,5-bisphosphate (1-18:0, 2-16:1) [cell envelope]
   Genes: MSS4 [YDR208W]

12. PI 4-P 5-kinase (1-18:1, 2-16:1), cell envelope (No1)
   ATP [cell envelope] + 1-phosphatidyl-1D-myo-inositol 4-phosphate (1-18:1, 2-16:1) [cell envelope] + 0.00015525 prot_P38994 [cytoplasm] → H+ [cell envelope] + ADP [cell envelope] + 1-phosphatidyl-1D-myo-inositol 4,5-bisphosphate (1-18:1, 2-16:1) [cell envelope]
   Genes: MSS4 [YDR208W]

13. PI 4-P 5-kinase (1-16:0, 2-18:1), cell envelope (No1)
   ATP [cell envelope] + 1-phosphatidyl-1D-myo-inositol 4-phosphate (1-16:0, 2-18:1) [cell envelope] + 0.00015525 prot_P38994 [cytoplasm] → H+ [cell envelope] + ADP [cell envelope] + 1-phosphatidyl-1D-myo-inositol 4,5-bisphosphate (1-16:0, 2-18:1) [cell envelope]
   Genes: MSS4 [YDR208W]

14. PI 4-P 5-kinase (1-16:1, 2-18:1), cell envelope (No1)
   ATP [cell envelope] + 1-phosphatidyl-1D-myo-inositol 4-phosphate (1-16:1, 2-18:1) [cell envelope] + 0.00015525 prot_P38994 [cytoplasm] → H+ [cell envelope] + ADP [cell envelope] + 1-phosphatidyl-1D-myo-inositol 4,5-bisphosphate (1-16:1, 2-18:1) [cell envelope]
   Genes: MSS4 [YDR208W]

15. PI 4-P 5-kinase (1-18:0, 2-18:1), cell envelope (No1)
   ATP [cell envelope] + 1-phosphatidyl-1D-myo-inositol 4-phosphate (1-18:0, 2-18:1) [cell envelope] + 0.00015525 prot_P38994 [cytoplasm] → H+ [cell envelope] + ADP [cell envelope] + 1-phosphatidyl-1D-myo-inositol 4,5-bisphosphate (1-18:0, 2-18:1) [cell envelope]
   Genes: MSS4 [YDR208W]

16. PI 4-P 5-kinase (1-18:1, 2-18:1), cell envelope (No1)
   ATP [cell envelope] + 1-phosphatidyl-1D-myo-inositol 4-phosphate (1-18:1, 2-18:1) [cell envelope] + 0.00015525 prot_P38994 [cytoplasm] → H+ [cell envelope] + ADP [cell envelope] + 1-phosphatidyl-1D-myo-inositol 4,5-bisphosphate (1-18:1, 2-18:1) [cell envelope]
   Genes: MSS4 [YDR208W]

17. PC phospholipase D (1-16:0, 2-16:1), cell envelope (No1)
   phosphatidylcholine (1-16:0, 2-16:1) [cell envelope] + H2O [cell envelope] + 0.00029869 prot_P36126 [cytoplasm] → choline [cell envelope] + H+ [cell envelope] + phosphatidate (1-16:0, 2-16:1) [cell envelope]
   Genes: SPO14 [YKR031C]

18. PC phospholipase D (1-16:1, 2-16:1), cell envelope (No1)
   H2O [cell envelope] + phosphatidylcholine (1-16:1, 2-16:1) [cell envelope] + 0.00029869 prot_P36126 [cytoplasm] → choline [cell envelope] + H+ [cell envelope] + phosphatidate (1-16:1, 2-16:1) [cell envelope]
   Genes: SPO14 [YKR031C]

19. PC phospholipase D (1-18:0, 2-16:1), cell envelope (No1)
   H2O [cell envelope] + phosphatidylcholine (1-18:0, 2-16:1) [cell envelope] + 0.00029869 prot_P36126 [cytoplasm] → choline [cell envelope] + H+ [cell envelope] + phosphatidate (1-18:0, 2-16:1) [cell envelope]
   Genes: SPO14 [YKR031C]

20. PC phospholipase D (1-18:1, 2-16:1), cell envelope (No1)
   H2O [cell envelope] + phosphatidylcholine (1-18:1, 2-16:1) [cell envelope] + 0.00029869 prot_P36126 [cytoplasm] → choline [cell envelope] + H+ [cell envelope] + phosphatidate (1-18:1, 2-16:1) [cell envelope]
   Genes: SPO14 [YKR031C]

21. PC phospholipase D (1-16:0, 2-18:1), cell envelope (No1)
   H2O [cell envelope] + phosphatidylcholine (1-16:0, 2-18:1) [cell envelope] + 0.00029869 prot_P36126 [cytoplasm] → choline [cell envelope] + H+ [cell envelope] + phosphatidate (1-16:0, 2-18:1) [cell envelope]
   Genes: SPO14 [YKR031C]

22. PC phospholipase D (1-16:1, 2-18:1), cell envelope (No1)
   H2O [cell envelope] + phosphatidylcholine (1-16:1, 2-18:1) [cell envelope] + 0.00029869 prot_P36126 [cytoplasm] → choline [cell envelope] + H+ [cell envelope] + phosphatidate (1-16:1, 2-18:1) [cell envelope]
   Genes: SPO14 [YKR031C]

23. PC phospholipase D (1-18:0, 2-18:1), cell envelope (No1)
   H2O [cell envelope] + phosphatidylcholine (1-18:0, 2-18:1) [cell envelope] + 0.00029869 prot_P36126 [cytoplasm] → choline [cell envelope] + H+ [cell envelope] + phosphatidate (1-18:0, 2-18:1) [cell envelope]
   Genes: SPO14 [YKR031C]

24. PC phospholipase D (1-18:1, 2-18:1), cell envelope (No1)
   H2O [cell envelope] + phosphatidylcholine (1-18:1, 2-18:1) [cell envelope] + 0.00029869 prot_P36126 [cytoplasm] → choline [cell envelope] + H+ [cell envelope] + phosphatidate (1-18:1, 2-18:1) [cell envelope]
   Genes: SPO14 [YKR031C]

Subsystem: Endocytosis